D-Glutamine and D-glutamate metabolism in [Clostridium] sp. CAG:575 (metagenomic species pangenome msp_1198)
Subsystem of Gut microbiome atlas model msp_1198, a genome-scale metabolic model of [Clostridium] sp. CAG:575 (metagenomic species pangenome msp_1198). It holds 3 reactions.
The model file names no subsystems; reactions are grouped by the subsystem or pathway that their identifiers have in BiGG, VMH, KEGG or MetaCyc, so a group may be only a fragment of its pathway.

- L-Glutamate <=> D-Glutamate in the cytosol. L-Glutamate racemase (EC 5.1.1.3), no gene assigned.
- ATP + D-Glutamate + UDP-N-acetylmuramoyl-L-alanine => ADP + Phosphate + H+ + UDP-N-acetylmuramoyl-L-alanyl-D-glutamate in the cytosol. UDP-N-acetylmuramoyl-L-alanine:D-glutamate ligase(ADP-forming) (EC 6.3.2.9), no gene assigned.
- ATP + L-Alanine + UDP-MurNAc => ADP + Phosphate + H+ + UDP-N-acetylmuramoyl-L-alanine in the cytosol. UDP-N-acetylmuramate:L-alanine ligase (ADP-forming) (EC 6.3.2.8), no gene assigned.